Oxidative Phosphorylation in Escherichia coli str. K-12 substr. MG1655
Subsystem of iML1515_TFA (SchubertP/DeleteriousGenes), a genome-scale metabolic model of Escherichia coli str. K-12 substr. MG1655. It holds 56 reactions and 103 genes.
The model file names no subsystems; reactions are grouped by the subsystem or pathway that their identifiers have in BiGG, VMH, KEGG or MetaCyc, so a group may be only a fragment of its pathway.

reaction | equation | compartment | EC | gene rule | PMID
G3PD5: Glycerol-3-phosphate dehydrogenase (ubiquinone-8) | Glycerol 3-phosphate + Ubiquinone-8 => Dihydroxyacetone phosphate + Ubiquinol-8 + flux forward coupling for R_G3PD5 | cytosol | - | (glpC [b2243] and glpB [b2242] and glpA [b2241]) or glpD [b3426] | -
TRDR: Thioredoxin reductase (NADPH) | H+ + Nicotinamide adenine dinucleotide phosphate - reduced + Oxidized thioredoxin => Nicotinamide adenine dinucleotide phosphate + Reduced thioredoxin | cytosol | 1.6.4.5, 1.8.1.9 | (trxB [b0888] and trxA [b3781]) or (trxC [b2582] and trxB [b0888]) | -
NADTRHD: NAD transhydrogenase | Nicotinamide adenine dinucleotide + Nicotinamide adenine dinucleotide phosphate - reduced => Nicotinamide adenine dinucleotide - reduced + Nicotinamide adenine dinucleotide phosphate + flux forward coupling for R_NADTRHD | cytosol | 1.6.1.1, 1.6.1.2, 1.6.1.3 | sthA [b3962] | -
NADH5: NADH dehydrogenase (ubiquinone-8 ) | H+ + Nicotinamide adenine dinucleotide - reduced + Ubiquinone-8 => Nicotinamide adenine dinucleotide + Ubiquinol-8 + flux forward coupling for R_NADH5 | cytosol | - | ndh [b1109] or kefF [b0046] or yieF [b3713] or wrbA [b1004] | -
THD2pp: NAD(P) transhydrogenase (periplasm) | 2 H+ [periplasm] + Nicotinamide adenine dinucleotide - reduced [cytosol] + Nicotinamide adenine dinucleotide phosphate [cytosol] => 2 H+ [cytosol] + Nicotinamide adenine dinucleotide [cytosol] + Nicotinamide adenine dinucleotide phosphate - reduced [cytosol] + flux forward coupling for R_THD2pp [cytosol] | several | 1.6.1.1 | pntB [b1602] and pntA [b1603] | -
ATPS4rpp: ATP synthase (four protons for one ATP) (periplasm) | ADP [cytosol] + 4 H+ [periplasm] + Phosphate [cytosol] => ATP [cytosol] + H2O [cytosol] + 3 H+ [cytosol] + flux forward coupling for R_ATPS4rpp [cytosol] | several | 3.6.3.14 | (atpI [b3739] and atpC [b3731] and atpG [b3733] and atpH [b3735] and atpA [b3734] and atpD [b3732] and atpB [b3738] and atpF [b3736] and atpE [b3737]) or (atpC [b3731] and atpG [b3733] and atpH [b3735] and atpA [b3734] and atpD [b3732] and atpB [b3738] and atpF [b3736] and atpE [b3737]) | -
GLCDpp: Glucose dehydrogenase (ubiquinone-8 as acceptor) (periplasm) | D-Glucose [periplasm] + H2O [periplasm] + Ubiquinone-8 [cytosol] => D-Gluconate [periplasm] + H+ [periplasm] + Ubiquinol-8 [cytosol] + flux forward coupling for R_GLCDpp [cytosol] | several | - | gcd [b0124] or yliI [b0837] | -
CYTBDpp: Cytochrome oxidase bd (ubiquinol-8: 2 protons) (periplasm) | 2 H+ [cytosol] + 0.5 O2 [cytosol] + Ubiquinol-8 [cytosol] => H2O [cytosol] + 2 H+ [periplasm] + Ubiquinone-8 [cytosol] + flux forward coupling for R_CYTBDpp [cytosol] | several | - | (appC [b0978] and appB [b0979]) or (cydB [b0734] and cydA [b0733] and cydX [b4515]) | -
L_LACD2: L-Lactate dehydrogenase (ubiquinone) | L-Lactate + Ubiquinone-8 => Pyruvate + Ubiquinol-8 + flux forward coupling for R_L_LACD2 | cytosol | 1.1.2.3 | (ykgG [b0308] and ykgE [b0306] and ykgF [b0307]) or lldD [b3605] | -
POX: Pyruvate oxidase | H2O + Pyruvate + Ubiquinone-8 => Acetate + CO2 + Ubiquinol-8 + flux forward coupling for R_POX | cytosol | - | poxB [b0871] | -
NADPHQR2: NADPH Quinone Reductase (Ubiquinone-8) | H+ + Nicotinamide adenine dinucleotide phosphate - reduced + Ubiquinone-8 => Nicotinamide adenine dinucleotide phosphate + Ubiquinol-8 + flux forward coupling for R_NADPHQR2 | cytosol | - | mdaB [b3028] | -
PPK2: Polyphosphate kinase | ATP + Diphosphate => ADP + Inorganic triphosphate | cytosol | - | ppk [b2501] | -
PPK: Polyphosphate kinase | ATP + Phosphate => ADP + Diphosphate + flux forward coupling for R_PPK | cytosol | - | ppk [b2501] | -
NO3R1pp: Nitrate reductase (Ubiquinol-8) (periplasm) | 2 H+ [cytosol] + Nitrate [cytosol] + Ubiquinol-8 [cytosol] => H2O [cytosol] + 2 H+ [periplasm] + Nitrite [cytosol] + Ubiquinone-8 [cytosol] + flux forward coupling for R_NO3R1pp [cytosol] | several | - | (narY [b1467] and narZ [b1468] and narW [b1466] and narV [b1465]) or (narG [b1224] and narI [b1227] and narJ [b1226] and narH [b1225]) | -
NTRIR2x: Nitrite Reductase (NADH) | 5 H+ + 3 Nicotinamide adenine dinucleotide - reduced + Nitrite => 2 H2O + 3 Nicotinamide adenine dinucleotide + Ammonium + flux forward coupling for R_NTRIR2x | cytosol | 1.7.1.15, 1.7.1.4 | nirD [b3366] and nirB [b3365] | -
LDH_D2: D-lactate dehydrogenase | D-Lactate + Ubiquinone-8 => Pyruvate + Ubiquinol-8 + flux forward coupling for R_LDH_D2 | cytosol | - | dld [b2133] | -
QMO2: Quinol monooxygenase (Ubiquinol-8) | 2 O2 + Ubiquinol-8 => 2 H+ + 2 Superoxide anion + Ubiquinone-8 + flux forward coupling for R_QMO2 | cytosol | - | ygiN [b3029] | -
HYD1pp: Hydrogenase (ubiquinone-8: 2 protons) (periplasm) | Hydrogen [cytosol] + 2 H+ [cytosol] + Ubiquinone-8 [cytosol] => 2 H+ [periplasm] + Ubiquinol-8 [cytosol] + flux forward coupling for R_HYD1pp [cytosol] | several | - | (hyaB [b0973] and hyaC [b0974] and hyaA [b0972]) or (hybC [b2994] and hybO [b2997] and hybA [b2996] and hybB [b2995]) or (hycD [b2722] and hycC [b2723] and hycB [b2724] and hycF [b2720] and hycE [b2721] and hycG [b2719]) | -
CYTBO3_4pp: Cytochrome oxidase bo3 (ubiquinol-8: 4 protons) (periplasm) | 4 H+ [cytosol] + 0.5 O2 [cytosol] + Ubiquinol-8 [cytosol] => H2O [cytosol] + 4 H+ [periplasm] + Ubiquinone-8 [cytosol] + flux forward coupling for R_CYTBO3_4pp [cytosol] | several | - | cyoA [b0432] and cyoB [b0431] and cyoD [b0429] and cyoC [b0430] | -
SUCDi: Succinate dehydrogenase (irreversible) | Ubiquinone-8 + Succinate => Fumarate + Ubiquinol-8 + flux forward coupling for R_SUCDi | cytosol | - | sdhC [b0721] and sdhD [b0722] and sdhA [b0723] and sdhB [b0724] | -
NADH16pp: NADH dehydrogenase (ubiquinone-8 & 3 protons) (periplasm) | 4 H+ [cytosol] + Nicotinamide adenine dinucleotide - reduced [cytosol] + Ubiquinone-8 [cytosol] => 3 H+ [periplasm] + Nicotinamide adenine dinucleotide [cytosol] + Ubiquinol-8 [cytosol] + flux forward coupling for R_NADH16pp [cytosol] | several | 1.6.5.3 | nuoK [b2279] and nuoM [b2277] and nuoF [b2284] and nuoH [b2282] and nuoL [b2278] and nuoA [b2288] and nuoN [b2276] and nuoB [b2287] and nuoG [b2283] and nuoI [b2281] and nuoC [b2286] and nuoJ [b2280] and nuoE [b2285] | -
CRNDCAL2: D-Carnitine-CoA Ligase | ATP + Coenzyme A + D-Carnitine => ADP + D-carnitinyl-CoA + Phosphate + flux forward coupling for R_CRNDCAL2 | cytosol | - | caiC [b0037] | -
CRNCAR_REV: Carnitine-CoA racemase (rev) | D-carnitinyl-CoA => L-Carnitinyl-CoA + flux reverse coupling for R_CRNCAR | cytosol | 5.1.1 | caiD [b0036] | -
CRNCBCT: Crotonobetainyl-CoA: carnitine CoA transferase | L-Carnitine + Crotonobetainyl-CoA <=> L-Carnitinyl-CoA + Crotonobetaine | cytosol | 2.8.3.21 | caiB [b0038] | -
CRNCDH: Carnityl-CoA dehydratse | L-Carnitinyl-CoA => Crotonobetainyl-CoA + H2O + flux forward coupling for R_CRNCDH | cytosol | 4.2.1.149 | caiD [b0036] | -
CRNCDH_REV: Carnityl-CoA dehydratse (rev) | Crotonobetainyl-CoA + H2O => L-Carnitinyl-CoA + flux reverse coupling for R_CRNCDH | cytosol | 4.2.1.149 | caiD [b0036] | -
CRNCAR: Carnitine-CoA racemase | L-Carnitinyl-CoA => D-carnitinyl-CoA + flux forward coupling for R_CRNCAR | cytosol | 5.1.1 | caiD [b0036] | -
CRNBTCT_REV: Gamma-butyrobetainyl-CoA: carnitine CoA transferase (rev) | L-Carnitinyl-CoA + Gamma-butyrobetaine => Gamma-butyrobetainyl-CoA + L-Carnitine + flux reverse coupling for R_CRNBTCT | cytosol | 2.8.3.21 | caiB [b0038] | -
CRNBTCT: Gamma-butyrobetainyl-CoA: carnitine CoA transferase | Gamma-butyrobetainyl-CoA + L-Carnitine => L-Carnitinyl-CoA + Gamma-butyrobetaine + flux forward coupling for R_CRNBTCT | cytosol | 2.8.3.21 | caiB [b0038] | -
CRNCAL2: Carnitine-CoA Ligase | ATP + Coenzyme A + L-Carnitine => ADP + L-Carnitinyl-CoA + Phosphate + flux forward coupling for R_CRNCAL2 | cytosol | - | caiC [b0037] | -
CTBTCAL2: Crotonobetaine-CoA Ligase | ATP + Coenzyme A + Crotonobetaine => ADP + Crotonobetainyl-CoA + Phosphate | cytosol | - | caiC [b0037] | -
FDH4pp: Formate dehydrogenase (quinone-8) (periplasm) | Formate [periplasm] + 2 H+ [cytosol] + Ubiquinone-8 [cytosol] => CO2 [periplasm] + H+ [periplasm] + Ubiquinol-8 [cytosol] + flux forward coupling for R_FDH4pp [cytosol] | several | - | (fdoH [b3893] and fdoG [b3894] and fdoI [b3892]) or (fdnG [b1474] and fdnI [b1476] and fdnH [b1475]) | -
ATPS4rpp_REV: ATP synthase (four protons for one ATP) (periplasm) (rev) | ATP [cytosol] + H2O [cytosol] + 3 H+ [cytosol] => ADP [cytosol] + 4 H+ [periplasm] + Phosphate [cytosol] + flux reverse coupling for R_ATPS4rpp [cytosol] | several | 3.6.3.14 | (atpI [b3739] and atpC [b3731] and atpG [b3733] and atpH [b3735] and atpA [b3734] and atpD [b3732] and atpB [b3738] and atpF [b3736] and atpE [b3737]) or (atpC [b3731] and atpG [b3733] and atpH [b3735] and atpA [b3734] and atpD [b3732] and atpB [b3738] and atpF [b3736] and atpE [b3737]) | -
G3PD7: Glycerol-3-phosphate dehydrogenase (demethylmenaquinone-8) | 2-Demethylmenaquinone 8 + Glycerol 3-phosphate => 2-Demethylmenaquinol 8 + Dihydroxyacetone phosphate + flux forward coupling for R_G3PD7 | cytosol | 1.1.99.5 | glpC [b2243] and glpB [b2242] and glpA [b2241] | -
TMAOR2: Trimethylamine N-oxide reductase (demethylmenaquinol 8) | 2-Demethylmenaquinol 8 + H+ + Trimethylamine N-oxide => 2-Demethylmenaquinone 8 + H2O + Trimethylamine | cytosol | - | dmsB [b0895] and dmsC [b0896] and dmsA [b0894] | -
NADH9: NADH dehydrogenase (demethylmenaquinone-8 & 0 protons) | 2-Demethylmenaquinone 8 + H+ + Nicotinamide adenine dinucleotide - reduced => 2-Demethylmenaquinol 8 + Nicotinamide adenine dinucleotide + flux forward coupling for R_NADH9 | cytosol | - | ndh [b1109] or wrbA [b1004] or kefF [b0046] or yieF [b3713] | -
DMSOR2: Dimethyl sulfoxide reductase (Demethylmenaquinol 8) | 2-Demethylmenaquinol 8 + Dimethyl sulfoxide => 2-Demethylmenaquinone 8 + Dimethyl sulfide + H2O | cytosol | - | dmsB [b0895] and dmsC [b0896] and dmsA [b0894] | -
NADPHQR4: NADPH Quinone Reductase (2-Demethylmenaquinone-8) | 2-Demethylmenaquinone 8 + H+ + Nicotinamide adenine dinucleotide phosphate - reduced => 2-Demethylmenaquinol 8 + Nicotinamide adenine dinucleotide phosphate + flux forward coupling for R_NADPHQR4 | cytosol | - | mdaB [b3028] | -
TMAOR2pp: Trimethylamine N-oxide reductase (demethylmenaquinol 8) (periplasm) | 2-Demethylmenaquinol 8 [cytosol] + H+ [periplasm] + Trimethylamine N-oxide [periplasm] => 2-Demethylmenaquinone 8 [cytosol] + H2O [periplasm] + Trimethylamine [periplasm] | several | - | (torA [b0997] and torC [b0996]) or (torZ [b1872] and torY [b1873]) | -
HYD3pp: Hydrogenase (Demethylmenaquinone-8: 2 protons) (periplasm) | 2-Demethylmenaquinone 8 [cytosol] + Hydrogen [cytosol] + 2 H+ [cytosol] => 2-Demethylmenaquinol 8 [cytosol] + 2 H+ [periplasm] + flux forward coupling for R_HYD3pp [cytosol] | several | 1.18.99.1 | (hyaB [b0973] and hyaC [b0974] and hyaA [b0972]) or (hybC [b2994] and hybO [b2997] and hybA [b2996] and hybB [b2995]) | -
DMSOR2pp: Dimethyl sulfoxide reductase (Demethylmenaquinol 8) (periplasm) | 2-Demethylmenaquinol 8 [cytosol] + Dimethyl sulfoxide [periplasm] => 2-Demethylmenaquinone 8 [cytosol] + Dimethyl sulfide [periplasm] + H2O [periplasm] | several | - | torZ [b1872] and torY [b1873] | -
NADH18pp: NADH dehydrogenase (demethylmenaquinone-8 & 3 protons) (periplasm) | 2-Demethylmenaquinone 8 [cytosol] + 4 H+ [cytosol] + Nicotinamide adenine dinucleotide - reduced [cytosol] => 2-Demethylmenaquinol 8 [cytosol] + 3 H+ [periplasm] + Nicotinamide adenine dinucleotide [cytosol] + flux forward coupling for R_NADH18pp [cytosol] | several | 1.6.5.3 | nuoK [b2279] and nuoM [b2277] and nuoF [b2284] and nuoH [b2282] and nuoL [b2278] and nuoA [b2288] and nuoN [b2276] and nuoB [b2287] and nuoG [b2283] and nuoI [b2281] and nuoC [b2286] and nuoJ [b2280] and nuoE [b2285] | -
NADH10: NADH dehydrogenase (menaquinone-8 & 0 protons) | H+ + Menaquinone 8 + Nicotinamide adenine dinucleotide - reduced => Menaquinol 8 + Nicotinamide adenine dinucleotide + flux forward coupling for R_NADH10 | cytosol | - | ndh [b1109] or yieF [b3713] or kefF [b0046] or wrbA [b1004] | -
DMSOR1: Dimethyl sulfoxide reductase (Menaquinol 8) | Dimethyl sulfoxide + Menaquinol 8 => Dimethyl sulfide + H2O + Menaquinone 8 | cytosol | - | (ynfG [b1589] and ynfH [b1590] and ynfF [b1588] and ynfE [b1587]) or (dmsB [b0895] and dmsC [b0896] and dmsA [b0894]) | -
G3PD6: Glycerol-3-phosphate dehydrogenase (menaquinone-8) | Glycerol 3-phosphate + Menaquinone 8 => Dihydroxyacetone phosphate + Menaquinol 8 + flux forward coupling for R_G3PD6 | cytosol | - | glpC [b2243] and glpB [b2242] and glpA [b2241] | -
TMAOR1: Trimethylamine N-oxide reductase (menaquinol 8) | H+ + Menaquinol 8 + Trimethylamine N-oxide => H2O + Menaquinone 8 + Trimethylamine | cytosol | - | (dmsB [b0895] and dmsC [b0896] and dmsA [b0894]) or (ynfG [b1589] and ynfH [b1590] and ynfF [b1588] and ynfE [b1587]) | -
HYD2pp: Hydrogenase (menaquinone8: 2 protons) (periplasm) | Hydrogen [cytosol] + 2 H+ [cytosol] + Menaquinone 8 [cytosol] => 2 H+ [periplasm] + Menaquinol 8 [cytosol] + flux forward coupling for R_HYD2pp [cytosol] | several | - | (hyaB [b0973] and hyaC [b0974] and hyaA [b0972]) or (hybC [b2994] and hybO [b2997] and hybA [b2996] and hybB [b2995]) | -
NO3R2pp: Nitrate reductase (Menaquinol-8) (periplasm) | 2 H+ [cytosol] + Menaquinol 8 [cytosol] + Nitrate [cytosol] => H2O [cytosol] + 2 H+ [periplasm] + Menaquinone 8 [cytosol] + Nitrite [cytosol] + flux forward coupling for R_NO3R2pp [cytosol] | several | - | (narY [b1467] and narZ [b1468] and narW [b1466] and narV [b1465]) or (narG [b1224] and narI [b1227] and narJ [b1226] and narH [b1225]) | -
L_LACD3: L-Lactate dehydrogenase (menaquinone) | L-Lactate + Menaquinone 8 => Menaquinol 8 + Pyruvate + flux forward coupling for R_L_LACD3 | cytosol | 1.1.2.3 | (ykgE [b0306] and ykgG [b0308] and ykgF [b0307]) or lldD [b3605] | -
TMAOR1pp: Trimethylamine N-oxide reductase (menaquinol 8) (periplasm) | H+ [periplasm] + Menaquinol 8 [cytosol] + Trimethylamine N-oxide [periplasm] => H2O [periplasm] + Menaquinone 8 [cytosol] + Trimethylamine [periplasm] | several | - | (torA [b0997] and torC [b0996]) or (torZ [b1872] and torY [b1873]) | -
NADPHQR3: NADPH Quinone Reductase (Menaquinone-8) | H+ + Menaquinone 8 + Nicotinamide adenine dinucleotide phosphate - reduced => Menaquinol 8 + Nicotinamide adenine dinucleotide phosphate + flux forward coupling for R_NADPHQR3 | cytosol | - | mdaB [b3028] | -
DMSOR1pp: Dimethyl sulfoxide reductase (Menaquinol 8) (periplasm) | Dimethyl sulfoxide [periplasm] + Menaquinol 8 [cytosol] => Dimethyl sulfide [periplasm] + H2O [periplasm] + Menaquinone 8 [cytosol] | several | - | torZ [b1872] and torY [b1873] | -
NADH17pp: NADH dehydrogenase (menaquinone-8 & 3 protons) (periplasm) | 4 H+ [cytosol] + Menaquinone 8 [cytosol] + Nicotinamide adenine dinucleotide - reduced [cytosol] => 3 H+ [periplasm] + Menaquinol 8 [cytosol] + Nicotinamide adenine dinucleotide [cytosol] + flux forward coupling for R_NADH17pp [cytosol] | several | 1.6.5.3 | nuoK [b2279] and nuoM [b2277] and nuoF [b2284] and nuoH [b2282] and nuoL [b2278] and nuoA [b2288] and nuoN [b2276] and nuoB [b2287] and nuoG [b2283] and nuoI [b2281] and nuoC [b2286] and nuoJ [b2280] and nuoE [b2285] | -
CYTBD2pp: Cytochrome oxidase bd (menaquinol-8: 2 protons) (periplasm) | 2 H+ [cytosol] + Menaquinol 8 [cytosol] + 0.5 O2 [cytosol] => H2O [cytosol] + 2 H+ [periplasm] + Menaquinone 8 [cytosol] + flux forward coupling for R_CYTBD2pp [cytosol] | several | - | appC [b0978] and appB [b0979] | -
FDH5pp: Formate Dehydrogenase (menaquinone-8) (periplasm) | Formate [periplasm] + 2 H+ [cytosol] + Menaquinone 8 [cytosol] => CO2 [periplasm] + H+ [periplasm] + Menaquinol 8 [cytosol] + flux forward coupling for R_FDH5pp [cytosol] | several | - | (fdnG [b1474] and fdnI [b1476] and fdnH [b1475]) or (fdoH [b3893] and fdoG [b3894] and fdoI [b3892]) | -
QMO3: Quinol monooxygenase (menaquinol 8) | Menaquinol 8 + 2 O2 => 2 H+ + Menaquinone 8 + 2 Superoxide anion + flux forward coupling for R_QMO3 | cytosol | - | ygiN [b3029] | -

Genes: glpC, glpB, glpA, glpD, poxB, ndh, wrbA, kefF, yieF, ynfG, ynfH, ynfF, ynfE, dmsB, dmsC, dmsA, caiB, caiD, trxB, trxA, trxC, sthA, nirD, nirB, narY, narZ, narW, narV, narG, narI, narJ, narH, pntB, pntA, torA, torC, torZ, torY, atpI, atpC, atpG, atpH, atpA, atpD, atpB, atpF, atpE, gcd, yliI, hyaB, hyaC, hyaA, hybC, hybO, hybA, hybB, appC, appB, cydB, cydA, cydX, ykgE, ykgG, ykgF, lldD, mdaB, ppk, dld, ygiN, hycD, hycC, hycB, hycF, hycE, hycG, cyoA, cyoB, cyoD, cyoC, sdhC, sdhD, sdhA, sdhB, nuoK, nuoM, nuoF, nuoH, nuoL, nuoA, nuoN, nuoB, nuoG, nuoI, nuoC, nuoJ, nuoE, caiC, fdoH, fdoG, fdoI, fdnG, fdnI, fdnH